AGORA2 Ureaplasma parvum serovar 3 str ATCC 27815: Arginine and proline metabolism
Organism: Ureaplasma parvum serovar 3 str ATCC 27815
4 reactions and 10 genes.

- 5-Deoxyadenosine + H2O -> 5-deoxyribose + Adenine in the cytosol. 5-deoxyadenosine nuclosidase, no gene assigned.
- N(2)-acetyl-L-ornithine + Carbamoyl phosphate -> N-Acetyl-L-citrulline + phosphate in the cytosol. N-acetylornithine carbamoyltransferase (EC 2.1.3.9), encoded by UPA3_RS03120 or UPA3_RS03120.
- 5-Methylthioadenosine + H2O -> 5-Methylthio-D-ribose + Adenine in the cytosol. methylthioadenosine nucleosidase (EC 3.2.2.16), encoded by mtnN and mtnN.
- H2O + 2 H+ + Urea -> CO2 + 2 Ammonium in the cytosol. urease (EC 3.5.1.5), encoded by (ureB and ureC and UPA3_RS02280) or ((UPA3_RS02260 or UPA3_RS02260) and (UPA3_RS02265 or UPA3_RS02265) and (UPA3_RS02250 or UPA3_RS01965) and (ureG or ureG)).

Genes: UPA3_RS03120, mtnN, ureB, ureC, UPA3_RS02280, UPA3_RS02260, UPA3_RS02265, UPA3_RS02250, UPA3_RS01965, ureG